Automatically generated model for Zebrafish-Liver-wt - Zebrafish-Liver-wt (SimonLammmm/ad-pd-retinoid): Drug metabolism - cytochrome P450
Organism: an organism or community that the file does not name
18 reactions.
The model file names no subsystems; reactions are grouped by the subsystem or pathway that their identifiers have in BiGG, VMH, KEGG or MetaCyc, so a group may be only a fragment of its pathway.

1. [endoplasmic reticulum membrane] (R2256_c), EC 1.14.14.1
   Hydroxytamoxifen <=> Endoxifen  (membrane)
   KEGG R08269

2. [endoplasmic reticulum membrane] (R2257_r), EC 1.14.14.1
   Hydroxytamoxifen <=> Endoxifen  (membrane)
   KEGG R08269

3. carboxyphosphamide:NAD+ oxidoreductase [cytosol] (R2274_c), EC 1.2.1.5
   H2O + NAD+ + Aldophosphamide => NADH + H+ + Carboxyphosphamide  (cytoplasm)
   KEGG R08282

4. carboxyphosphamide:NADP+ oxidoreductase [cytosol] (R2275_c), EC 1.2.1.5
   H2O + NADP+ + Aldophosphamide <=> NADPH + H+ + Carboxyphosphamide  (cytoplasm)
   KEGG R08283

5. [endoplasmic reticulum membrane] (R2293_c), EC 1.14.14.1
   NADPH [cytoplasm] + O2 [cytoplasm] + H+ [cytoplasm] + Carbamazepine [cytoplasm] <=> H2O [cytoplasm] + NADP+ [cytoplasm] + Carbamazepine epoxide [membrane]
   KEGG R08312

6. [endoplasmic reticulum membrane] (R2294_r), EC 1.14.14.1
   NADPH [endoplasmic reticulum lumen] + O2 [endoplasmic reticulum lumen] + H+ [endoplasmic reticulum lumen] + Carbamazepine [endoplasmic reticulum lumen] <=> H2O [endoplasmic reticulum lumen] + NADP+ [endoplasmic reticulum lumen] + Carbamazepine epoxide [membrane]
   KEGG R08312

7. [endoplasmic reticulum membrane] (R2295_c), EC 1.14.14.1
   NADPH [cytoplasm] + O2 [cytoplasm] + H+ [cytoplasm] + Carbamazepine [cytoplasm] <=> H2O [cytoplasm] + NADP+ [cytoplasm] + 3-Hydroxycarbamazepine [membrane]
   KEGG R08313

8. [endoplasmic reticulum membrane] (R2296_r), EC 1.14.14.1
   NADPH [endoplasmic reticulum lumen] + O2 [endoplasmic reticulum lumen] + H+ [endoplasmic reticulum lumen] + Carbamazepine [endoplasmic reticulum lumen] <=> H2O [endoplasmic reticulum lumen] + NADP+ [endoplasmic reticulum lumen] + 3-Hydroxycarbamazepine [membrane]
   KEGG R08313

9. [endoplasmic reticulum membrane] (R2297_c), EC 1.14.14.1
   2-Hydroxycarbamazepine <=> 2-Hydroxyiminostilbene  (membrane)
   KEGG R08318

10. [endoplasmic reticulum membrane] (R2298_r), EC 1.14.14.1
   2-Hydroxycarbamazepine <=> 2-Hydroxyiminostilbene  (membrane)
   KEGG R08318

11. [endoplasmic reticulum membrane] (R2299_c), EC 1.14.14.1
   Methadone <=> EDDP  (membrane)
   KEGG R08339

12. [endoplasmic reticulum membrane] (R2300_r), EC 1.14.14.1
   Methadone <=> EDDP  (membrane)
   KEGG R08339

13. [endoplasmic reticulum membrane] (R2301_c), EC 1.14.14.1
   EDDP <=> EMDP  (membrane)
   KEGG R08340

14. [endoplasmic reticulum membrane] (R2302_r), EC 1.14.14.1
   EDDP <=> EMDP  (membrane)
   KEGG R08340

15. [endoplasmic reticulum membrane] (R2303_c), EC 1.14.14.1
   LAAM <=> nor-LAAM  (membrane)
   KEGG R08341

16. [endoplasmic reticulum membrane] (R2304_r), EC 1.14.14.1
   LAAM <=> nor-LAAM  (membrane)
   KEGG R08341

17. [endoplasmic reticulum membrane] (R2305_c), EC 1.14.14.1
   nor-LAAM <=> dinor-LAAM  (membrane)
   KEGG R08342

18. [endoplasmic reticulum membrane] (R2306_r), EC 1.14.14.1
   nor-LAAM <=> dinor-LAAM  (membrane)
   KEGG R08342